Nitrotoluene degradation in Aeromicrobium massiliense JC14
Subsystem of 1033730.6 (emmamglass/ProbioticsAndWomensHealth), a genome-scale metabolic model of Aeromicrobium massiliense JC14. It holds 3 reactions and 1 gene.
The model file names no subsystems; reactions are grouped by the subsystem or pathway that their identifiers have in BiGG, VMH, KEGG or MetaCyc, so a group may be only a fragment of its pathway.
Identifiers like gob:Gobs_0157 are KEGG genes, often of other species, which seem to stand in for this genome's matching genes.

reaction | equation | compartment | EC | gene rule | PMID
rxn07804 | Trinitrotoluene + 2 NADPH + 2 H+ <=> 4-Hydroxylamino-2,6-dinitrotoluene + H2O + 2 NADP | cytosol | 1.-.-.- | gob:Gobs_0157 | -
rxn07807 | 2 NADH + 2 H+ + Trinitrotoluene <=> H2O + 2 NAD + 4-Hydroxylamino-2,6-dinitrotoluene | cytosol | 1.-.-.- | gob:Gobs_0157 | -
rxn07832 | 2 NADH + 2 H+ + Trinitrotoluene <=> 2-Hydroxylamino-4,6-dinitrotoluene + H2O + 2 NAD | cytosol | 1.-.-.- | gob:Gobs_0157 | -